213.62 (emmamglass/Bacterial_Pathogens_GENRE_Database): Valine, leucine and isoleucine biosynthesis
Organism: Helicobacter cinaedi
16 reactions and 9 genes.
The model file names no subsystems; reactions are grouped by the subsystem or pathway that their identifiers have in BiGG, VMH, KEGG or MetaCyc, so a group may be only a fragment of its pathway.
Gene identifiers with a prefix, such as hcp:HCN_2072, appear to be sequence matches in KEGG and can belong to other species.

1. (R)-2-Methylmalate Hydro-Lyase (rxn32196_c), EC 4.2.1.35
   D-Citramalate <=> H2O + Citraconate  (cytosol)
   Genes: hcp:HCN_2072 or hcp:HCN_2073

2. 2-methylmaleate hydratase (rxn33387_c)
   Citraconate + H2O <=> D-erythro-3-Methylmalate  (cytosol)
   Genes: hcp:HCN_2072 or hcp:HCN_2073

3. (2R,3S)-3-methylmalate:NAD+ oxidoreductase (rxn32091_c), EC 1.1.1.85
   NAD + D-erythro-3-Methylmalate => NADH + CO2 + 2-Oxobutyrate  (cytosol)
   Genes: hcp:HCN_2074

4. Acetolactate Synthase (rxn27667_c), EC 2.2.1.6
   Pyruvate + H+ + 2-Oxobutyrate <=> CO2 + 2-Aceto-2-hydroxybutanoate  (cytosol)
   Genes: hcp:HCN_1726 or rhn:AMJ98_CH00242 or hcb:HCBAA847_1964

5. (S)-2-Aceto-2-hydroxybutanoate:NADP+ oxidoreductase (isomerizing) (rxn32798_c), EC 1.1.1.86, 5.4.99.3
   2-Aceto-2-hydroxybutanoate <=> (R)-3-Hydroxy-3-methyl-2-oxopentanoate  (cytosol)
   Genes: hcp:HCN_2036

6. (R)-2,3-Dihydroxy-3-methylpentanoate:NADP+ oxidoreductase (rxn31982_c), EC 1.1.1.86
   NADP + 2,3-Dihydroxy-3-methylvalerate <=> NADPH + H+ + (R)-3-Hydroxy-3-methyl-2-oxopentanoate  (cytosol)
   Genes: hcp:HCN_2036

7. Isopropylmalate Isomerase (rxn33015_c), EC 4.2.1.33
   3-Isopropylmalate <=> H2O + 2-Isopropylmaleate  (cytosol)
   Genes: hcp:HCN_2072 or hcp:HCN_2073

8. Isopropylmalate Isomerase (rxn27543_c), EC 4.2.1.33
   2-Isopropylmalate <=> 2-Isopropylmaleate + H2O  (cytosol)
   Genes: hcp:HCN_2072 or hcp:HCN_2073

9. (S)-2-acetolactate pyruvate-lyase (carboxylating) (rxn30334_c), EC 2.2.1.6, 4.1.3.18
   2 Pyruvate + H+ => CO2 + (2S)-2-hydroxy-2-methyl-3-oxobutanoate  (cytosol)
   Genes: hcp:HCN_1726 or rhn:AMJ98_CH00242 or hcb:HCBAA847_1964

10. (R)-2,3-Dihydroxy-3-methylbutanoate:NADP+ oxidoreductase (isomerizing) (rxn35351_c), EC 1.1.1.86
   NADPH + H+ + (2S)-2-hydroxy-2-methyl-3-oxobutanoate <=> NADP + (2R)-2,3-dihydroxy-3-methylbutanoate  (cytosol)
   Genes: hcp:HCN_2036

11. (R)-2,3-Dihydroxy-3-methylbutanoate hydro-lyase (rxn35527_c), EC 4.2.1.9
   (2R)-2,3-dihydroxy-3-methylbutanoate => H2O + 3-Methyl-2-oxobutanoate  (cytosol)
   Genes: hcp:HCN_0371

12. 2-Isopropylmalate Synthase (rxn30151_c), EC 2.3.3.13, 4.1.3.12
   3-Methyl-2-oxobutanoate + H2O + Acetyl-CoA => CoA + H+ + 2-Isopropylmalate  (cytosol)
   Genes: hcp:HCN_2070

13. (S)-2-Acetolactate methylmutase (rxn32500_c), EC 1.1.1.86, 5.4.99.3
   (2S)-2-hydroxy-2-methyl-3-oxobutanoate <=> 2-Oxo-3-hydroxyisovalerate  (cytosol)
   Genes: hcp:HCN_2036

14. (R)-2,3-Dihydroxy-3-methylbutanoate:NADP+ oxidoreductase (rxn31783_c), EC 1.1.1.86
   NADP + 2,3-Dihydroxy-isovalerate <=> NADPH + H+ + 2-Oxo-3-hydroxyisovalerate  (cytosol)
   Genes: hcp:HCN_2036

15. (2R,3S)-3-isopropylmalate:NAD+ oxidoreductase (rxn37956_c), EC 1.1.1.85
   NAD + 3-Isopropylmalate <=> 2-isopropyl-3-oxosuccinate + NADH + H+  (cytosol)
   Genes: hcp:HCN_2074

16. Dihydroxy-Acid Dehydratase (rxn27818_c), EC 4.2.1.9
   2,3-Dihydroxy-3-methylvalerate => H2O + 3MOP  (cytosol)
   Genes: hcp:HCN_0371